One subsystem of AGORA2 Staphylococcus aureus M1531, a genome-scale metabolic model of Staphylococcus aureus M1531, version 2.01: 5 reactions and 4 genes.

1. Propanoate:CoA ligase (AMP-forming) irreversible
   ATP + H+ + Propionate -> Propinol adenylate + Diphosphate  (cytosol)
   Genes: UEG_RS11485

2. Propinol Adenylate:Coa Ligase (AMP-Forming) Ec:6.2.1.17 Ec:6.2.1.1
   Propinol adenylate + CoA <-> AMP + H+ + Propanoyl-CoA  (cytosol)
   Genes: UEG_RS11485
   MetaNetX MNXR5630

3. ATP:(R)-Glycerate 3-Phosphotransferase Ec:2.7.1.31
   ATP + D-glycerate -> 3-Phospho-D-glycerate + ADP + H+  (cytosol)
   Genes: UEG_RS14975 or UEG_RS06995
   MetaNetX MNXR2756

4. Isocitrate:NADP+ Oxidoreductase (Decarboxylating) Ec:1.1.1.42
   Isocitrate + NADP+ <-> oxalatosuccinate(3-) + H+ + NADPH  (cytosol)
   Genes: UEG_RS11295
   KEGG R01899; MetaNetX MNXR105340

5. Oxalosuccinate:NADP+ Oxidoreductase (Decarboxylating) Ec:1.1.1.42
   oxalatosuccinate(3-) + H+ -> 2-Oxoglutarate + CO2  (cytosol)
   Genes: UEG_RS11295
   KEGG R00268; MetaNetX MNXR105305

Genes: UEG_RS11295, UEG_RS11485, UEG_RS14975, UEG_RS06995

Subsystem: Unassigned